# Histidine metabolism - Haemophilus influenzae PittGG (nontypeable)
KEGG pathway hiq00340
Organism: Haemophilus influenzae PittGG (nontypeable) (Prokaryotes > Bacteria > other Gammaproteobacteria > Haemophilus)
The steps and any description are KEGG's general ones. This genome's genes are matched to them by orthology.
Only part of this genome's gene assignments is listed here.
Class: Metabolism > Amino acid metabolism

## Histidine biosynthesis, PRPP => histidine (module M00026, partly present)
Step 1: 5-Phospho-alpha-D-ribose 1-diphosphate <=> 1-(5-Phospho-D-ribosyl)-ATP. 1-(5-Phospho-D-ribosyl)-ATP + Diphosphate <=> ATP + 5-Phospho-alpha-D-ribose 1-diphosphate (R01071, EC 2.4.2.17). Catalysed by ATP phosphoribosyltransferase: hisG (CGSHiGG_05585).
Step 2: 1-(5-Phospho-D-ribosyl)-ATP => Phosphoribosyl-AMP. Reaction R04035.
Step 3: Phosphoribosyl-AMP => 5-(5-Phospho-D-ribosylaminoformimino)-1-(5-phosphoribosyl)-imidazole-4-carboxamide. Reaction R04037.
Step 4: 5-(5-Phospho-D-ribosylaminoformimino)-1-(5-phosphoribosyl)-imidazole-4-carboxamide <=> N-(5'-Phospho-D-1'-ribulosylformimino)-5-amino-1-(5''-phospho-D-ribosyl)-4-imidazolecarboxamide (R04640, EC 5.3.1.16). Catalysed by phosphoribosylformimino-5-aminoimidazole carboxamide ribotide isomerase: CGSHiGG_05610.
Step 5: N-(5'-Phospho-D-1'-ribulosylformimino)-5-amino-1-(5''-phospho-D-ribosyl)-4-imidazolecarboxamide => D-erythro-1-(Imidazol-4-yl)glycerol 3-phosphate. N-(5'-Phospho-D-1'-ribulosylformimino)-5-amino-1-(5''-phospho-D-ribosyl)-4-imidazolecarboxamide + L-Glutamine <=> D-erythro-1-(Imidazol-4-yl)glycerol 3-phosphate + 1-(5'-Phosphoribosyl)-5-amino-4-imidazolecarboxamide + L-Glutamate (R04558, EC 4.3.2.10). Catalysed by imidazole glycerol-phosphate synthase subunit HisH: CGSHiGG_05605.
Step 6: D-erythro-1-(Imidazol-4-yl)glycerol 3-phosphate => 3-(Imidazol-4-yl)-2-oxopropyl phosphate. D-erythro-1-(Imidazol-4-yl)glycerol 3-phosphate <=> 3-(Imidazol-4-yl)-2-oxopropyl phosphate + H2O (R03457, EC 4.2.1.19). Catalysed by imidazoleglycerol-phosphate dehydratase / histidinol-phosphatase: CGSHiGG_05600.
Step 7: 3-(Imidazol-4-yl)-2-oxopropyl phosphate <=> L-Histidinol phosphate. L-Histidinol phosphate + 2-Oxoglutarate <=> 3-(Imidazol-4-yl)-2-oxopropyl phosphate + L-Glutamate (R03243, EC 2.6.1.9). Catalysed by histidinol-phosphate aminotransferase: CGSHiGG_05595.
Step 8: L-Histidinol phosphate => L-Histidinol. L-Histidinol phosphate + H2O <=> L-Histidinol + Orthophosphate (R03013, EC 3.1.3.15). Catalysed by imidazoleglycerol-phosphate dehydratase / histidinol-phosphatase: CGSHiGG_05600.
Step 9: L-Histidinol => L-Histidinal. L-Histidinol + NAD+ <=> L-Histidinal + NADH + H+ (R03012, EC 1.1.1.23). Catalysed by histidinol dehydrogenase: hisD (CGSHiGG_05590).
Step 10: L-Histidinal => L-Histidine. L-Histidinal + H2O + NAD+ <=> L-Histidine + NADH + H+ (R01163, EC 1.1.1.23). Catalysed by histidinol dehydrogenase: hisD.
